A KEGG organism pathway
Organism: Legionella fallonii (Prokaryotes > Bacteria > other Gammaproteobacteria > Legionella) (part 4 of 6)
Projected from a reference pathway through KEGG orthologs, so not all of it need apply to this organism.

[Reaction sequence 58]
4) New starting compound: L-Aspartate <=> beta-Alanine. L-Aspartate <=> beta-Alanine + CO2 (R00489, EC 4.1.1.11, 4.1.1.15). Catalysed by aspartate 1-decarboxylase: panD (LFA_3699); glutamate decarboxylase: GAD.
5) (R)-Pantoate + beta-Alanine <=> Pantothenate. ATP + (R)-Pantoate + beta-Alanine <=> AMP + Diphosphate + Pantothenate (R02473, EC 6.3.2.1). Catalysed by pantoate--beta-alanine ligase: panC (LFA_0412).

[Reaction sequence 59 (genes listed for only part of it)]
1) Acetyl-CoA <=> Acetoacetyl-CoA. Reaction R00238 (LFA_0040, thlA, fadI, AAT, fadA), as in step 28 of reaction sequence 2.
2) Acetoacetyl-CoA + Acetyl-CoA <=> (S)-3-Hydroxy-3-methylglutaryl-CoA. (S)-3-Hydroxy-3-methylglutaryl-CoA + CoA <=> Acetyl-CoA + H2O + Acetoacetyl-CoA (R01978, EC 2.3.3.10). Catalysed by hydroxymethylglutaryl-CoA synthase: mvsA (LFA_1201).
3) (S)-3-Hydroxy-3-methylglutaryl-CoA <=> (R)-Mevalonate. Reaction R02082. No gene is listed for this step.
4) (R)-Mevalonate <=> (R)-5-Phosphomevalonate. Reaction R02245. No gene is listed for this step.
5) (R)-5-Phosphomevalonate <=> (R)-5-Diphosphomevalonate. Reaction R03245. No gene is listed for this step.
6) (R)-5-Diphosphomevalonate <=> Isopentenyl diphosphate. ATP + (R)-5-Diphosphomevalonate <=> ADP + Orthophosphate + Isopentenyl diphosphate + CO2 (R01121, EC 4.1.1.33). Catalysed by diphosphomevalonate decarboxylase: LFA_2247.
7) Isopentenyl diphosphate <=> Dimethylallyl diphosphate (R01123, EC 5.3.3.2). Catalysed by isopentenyl-diphosphate Delta-isomerase: idi (LFA_1199), fni (LFA_2261).

[Reaction sequence 60 (genes listed for only part of it)]
1) L-Glutamate <=> N-Acetyl-L-glutamate. Reaction R00259. No gene is listed for this step.
2) N-Acetyl-L-glutamate <=> N-Acetyl-L-glutamate 5-phosphate. Reaction R02649. No gene is listed for this step.
3) N-Acetyl-L-glutamate 5-phosphate <=> N-Acetyl-L-glutamate 5-semialdehyde. Reaction R03443. No gene is listed for this step.
4) N-Acetyl-L-glutamate 5-semialdehyde <=> N-Acetylornithine. N-Acetylornithine + 2-Oxoglutarate <=> N-Acetyl-L-glutamate 5-semialdehyde + L-Glutamate (R02283, EC 2.6.1.11). Catalysed by acetylornithine/N-succinyldiaminopimelate aminotransferase: argD.
5) N-Acetylornithine + Carbamoyl phosphate <=> N-Acetyl-L-citrulline. Reaction R07245. No gene is listed for this step.
6) N-Acetyl-L-citrulline <=> L-Citrulline. N-Acetyl-L-citrulline + H2O <=> Acetate + L-Citrulline (R09107, EC 3.5.1.16). Catalysed by acetylornithine deacetylase: argE (LFA_1858).
7) L-Citrulline + L-Aspartate <=> N-(L-Arginino)succinate. Reaction R01954 (argG), as in step 4 of reaction sequence 57.
8) N-(L-Arginino)succinate <=> L-Arginine + Fumarate. Reaction R01086 (LFA_0146), as in step 5 of reaction sequence 57.

[Reaction sequence 61 (genes listed for only part of it)]
1) AMP <=> IMP. Reaction R00181. No gene is listed for this step.
2) IMP <=> Inosine. IMP + H2O <=> Inosine + Orthophosphate (R01126, EC 3.1.3.5). Catalysed by 5'/3'-nucleotidase: surE (LFA_1227).
3) From the substrate of step 1: AMP <=> Adenosine. AMP + H2O <=> Adenosine + Orthophosphate (R00183, EC 3.1.3.5). Catalysed by 5'/3'-nucleotidase: surE.
4) Adenosine <=> Inosine. Adenosine + H2O <=> Inosine + Ammonia (R01560, EC 3.5.4.4). Catalysed by adenosine deaminase: LFA_2634; purine-nucleoside/S-methyl-5'-thioadenosine phosphorylase / adenosine deaminase: LFA_1257.
5) Inosine <=> Hypoxanthine. Inosine + Orthophosphate <=> Hypoxanthine + alpha-D-Ribose 1-phosphate (R01863, EC 2.4.2.1). Catalysed by purine-nucleoside phosphorylase: xapA (LFA_1382); purine-nucleoside/S-methyl-5'-thioadenosine phosphorylase / adenosine deaminase: LFA_1257.
6) Hypoxanthine <=> Xanthine. Reaction R01768 or R01769. No gene is listed for this step.
7) Xanthine <=> Urate. Reaction R02103 or R02107. No gene is listed for this step.

[Reaction sequence 62 (genes listed for only part of it)]
1) UDP-N-acetyl-alpha-D-glucosamine <=> UDP-N-acetyl-2-amino-2-deoxy-D-glucuronate. UDP-N-acetyl-alpha-D-glucosamine + 2 NAD+ + H2O <=> UDP-N-acetyl-2-amino-2-deoxy-D-glucuronate + 2 NADH + 2 H+ (R00421, EC 1.1.1.136). Catalysed by UDP-N-acetyl-D-glucosamine dehydrogenase: LFA_0787.
2) UDP-N-acetyl-2-amino-2-deoxy-D-glucuronate <=> UDP-2-acetamido-2-deoxy-alpha-D-ribo-hex-3-uluronate. UDP-N-acetyl-2-amino-2-deoxy-D-glucuronate + NAD+ <=> UDP-2-acetamido-2-deoxy-alpha-D-ribo-hex-3-uluronate + NADH + H+ (R10140, EC 1.1.1.335). Catalysed by UDP-N-acetyl-2-amino-2-deoxyglucuronate dehydrogenase: LFA_0788.
3) UDP-2-acetamido-2-deoxy-alpha-D-ribo-hex-3-uluronate <=> UDP-2-acetamido-3-amino-2,3-dideoxy-alpha-D-glucuronate. UDP-2-acetamido-2-deoxy-alpha-D-ribo-hex-3-uluronate + L-Glutamate <=> UDP-2-acetamido-3-amino-2,3-dideoxy-alpha-D-glucuronate + 2-Oxoglutarate (R10141, EC 2.6.1.98). Catalysed by UDP-2-acetamido-2-deoxy-ribo-hexuluronate aminotransferase: wbpE (LFA_1370).
4) UDP-2-acetamido-3-amino-2,3-dideoxy-alpha-D-glucuronate <=> UDP-2,3-diacetamido-2,3-dideoxy-alpha-D-glucuronate. Acetyl-CoA + UDP-2-acetamido-3-amino-2,3-dideoxy-alpha-D-glucuronate <=> CoA + UDP-2,3-diacetamido-2,3-dideoxy-alpha-D-glucuronate (R10100, EC 2.3.1.201). Catalysed by UDP-2-acetamido-3-amino-2,3-dideoxy-glucuronate N-acetyltransferase: wbpD (LFA_0789).
5) UDP-2,3-diacetamido-2,3-dideoxy-alpha-D-glucuronate <=> UDP-2,3-diacetamido-2,3-dideoxy-alpha-D-mannuronate. Reaction R09600. No gene is listed for this step.

[Reaction sequence 63 (genes listed for only part of it)]
1) Tetrahydrofolate <=> 5,10-Methylenetetrahydrofolate. 5,10-Methylenetetrahydrofolate + Glycine + H2O <=> Tetrahydrofolate + L-Serine (R00945, EC 2.1.2.1). Catalysed by glycine hydroxymethyltransferase: glyA (LFA_2111).
2) 5,10-Methylenetetrahydrofolate <=> 5,10-Methenyltetrahydrofolate. 5,10-Methylenetetrahydrofolate + NADP+ <=> 5,10-Methenyltetrahydrofolate + NADPH (R01220, EC 1.5.1.5). Catalysed by methylenetetrahydrofolate dehydrogenase (NADP+) / methenyltetrahydrofolate cyclohydrolase: folD (LFA_1243).
3) 5,10-Methenyltetrahydrofolate <=> 10-Formyltetrahydrofolate. 5,10-Methenyltetrahydrofolate + H2O <=> 10-Formyltetrahydrofolate + H+ (R01655, EC 3.5.4.9). Catalysed by methylenetetrahydrofolate dehydrogenase (NADP+) / methenyltetrahydrofolate cyclohydrolase: folD.
4) 10-Formyltetrahydrofolate <=> Tetrahydrofolate. Reaction R00943. No gene is listed for this step.

[Reaction sequence 64 (genes listed for only part of it)]
1) Pyruvate <=> (R)-2-Methylmalate. Reaction R07399. No gene is listed for this step.
2) (R)-2-Methylmalate <=> 2-Methylmaleate. (R)-2-Methylmalate <=> 2-Methylmaleate + H2O (R03896, EC 4.2.1.35). Catalysed by 3-isopropylmalate/(R)-2-methylmalate dehydratase large subunit: leuC; 3-isopropylmalate/(R)-2-methylmalate dehydratase small subunit: leuD.
3) 2-Methylmaleate <=> D-erythro-3-Methylmalate. 2-Methylmaleate + H2O <=> D-erythro-3-Methylmalate (R03898, EC 4.2.1.35). Catalysed by 3-isopropylmalate/(R)-2-methylmalate dehydratase large subunit: leuC; 3-isopropylmalate/(R)-2-methylmalate dehydratase small subunit: leuD.
4) D-erythro-3-Methylmalate <=> 2-Oxobutanoate. 2-Oxobutanoate + CO2 + NADH + H+ <=> D-erythro-3-Methylmalate + NAD+ (R00994, EC 1.1.1.85). Catalysed by 3-isopropylmalate dehydrogenase: leuB.

[Reaction sequence 65 (genes listed for only part of it)]
1) L-Arginine <=> N2-Succinyl-L-arginine. Succinyl-CoA + L-Arginine <=> CoA + N2-Succinyl-L-arginine (R00832, EC 2.3.1.109). Catalysed by arginine N-succinyltransferase: astA (LFA_1720).
2) N2-Succinyl-L-arginine <=> N2-Succinyl-L-ornithine. N2-Succinyl-L-arginine + 2 H2O <=> N2-Succinyl-L-ornithine + CO2 + 2 Ammonia (R04189, EC 3.5.3.23). Catalysed by succinylarginine dihydrolase: astB (LFA_1722).
3) N2-Succinyl-L-ornithine <=> N-Succinyl-L-glutamate 5-semialdehyde. Reaction R04217. No gene is listed for this step.
4) N-Succinyl-L-glutamate 5-semialdehyde <=> N-Succinyl-L-glutamate. N-Succinyl-L-glutamate 5-semialdehyde + NAD+ + H2O <=> N-Succinyl-L-glutamate + NADH + H+ (R05049, EC 1.2.1.71). Catalysed by succinylglutamic semialdehyde dehydrogenase: astD (LFA_1721).
5) N-Succinyl-L-glutamate <=> L-Glutamate. Reaction R00411. No gene is listed for this step.

[Reaction sequence 66 (genes listed for only part of it)]
1) GMP <=> Guanosine. GMP + H2O <=> Guanosine + Orthophosphate (R01227, EC 3.1.3.5). Catalysed by 5'/3'-nucleotidase: surE.
2) Guanosine <=> Guanine. Guanosine + Orthophosphate <=> Guanine + alpha-D-Ribose 1-phosphate (R02147, EC 2.4.2.1). Catalysed by purine-nucleoside phosphorylase: xapA; purine-nucleoside/S-methyl-5'-thioadenosine phosphorylase / adenosine deaminase: LFA_1257.
3) Guanine <=> Xanthine. Guanine + H2O <=> Xanthine + Ammonia (R01676, EC 3.5.4.3). Catalysed by guanine deaminase: guaD (LFA_3454).
4) Xanthine <=> Urate. Reaction R02103 or R02107. No gene is listed for this step.

[Reaction sequence 67 (genes listed for only part of it)]
1) 1,6-Anhydro-N-acetyl-beta-muramate <=> N-Acetylmuramic acid 6-phosphate. ATP + 1,6-Anhydro-N-acetyl-beta-muramate + H2O <=> ADP + N-Acetylmuramic acid 6-phosphate (R12755, EC 2.7.1.170). Catalysed by anhydro-N-acetylmuramic acid kinase: anmK (LFA_1332).
2) N-Acetylmuramic acid 6-phosphate <=> N-Acetylmuramate. Reaction R11785. No gene is listed for this step.
3) N-Acetylmuramate <=> N-Acetylmuramic acid alpha-1-phosphate. N-Acetylmuramate + ATP <=> N-Acetylmuramic acid alpha-1-phosphate + ADP (R11024, EC 2.7.1.221). Catalysed by N-acetylmuramate 1-kinase: LFA_0307.
4) N-Acetylmuramic acid alpha-1-phosphate <=> UDP-N-acetylmuramate. N-Acetylmuramic acid alpha-1-phosphate + UTP <=> UDP-N-acetylmuramate + Diphosphate (R11025, EC 2.7.7.99). Catalysed by N-acetyl-alpha-D-muramate 1-phosphate uridylyltransferase: LFA_0306.

[Reaction sequence 68 (genes listed for only part of it)]
1) L-Methionine <=> S-Adenosyl-L-methionine. Orthophosphate + Diphosphate + S-Adenosyl-L-methionine <=> ATP + L-Methionine + H2O (R00177, EC 2.5.1.6). Catalysed by S-adenosylmethionine synthetase: metK (LFA_2223).
2) S-Adenosyl-L-methionine <=> S-Adenosyl-L-homocysteine. Reaction R04858. No gene is listed for this step.
3) S-Adenosyl-L-homocysteine <=> L-Homocysteine. S-Adenosyl-L-homocysteine + H2O <=> Adenosine + L-Homocysteine (R00192, EC 3.13.2.1). Catalysed by adenosylhomocysteinase: LFA_0019, ahcY (LFA_2222).
4) L-Serine + L-Homocysteine <=> L-Cystathionine. Reaction R01290. No gene is listed for this step.

[Reaction sequence 69 (genes listed for only part of it)]
1) UDP-N-acetyl-alpha-D-glucosamine <=> UDP-2-acetamido-2,6-dideoxy-beta-L-arabino-hexos-4-ulose. UDP-N-acetyl-alpha-D-glucosamine <=> UDP-2-acetamido-2,6-dideoxy-beta-L-arabino-hexos-4-ulose + H2O (R09697, EC 4.2.1.115). Catalysed by UDP-N-acetylglucosamine 4,6-dehydratase: capD (LFA_0792).
2) UDP-2-acetamido-2,6-dideoxy-beta-L-arabino-hexos-4-ulose <=> UDP-2-acetamido-2,6-dideoxy-beta-L-lyxo-4-hexulose. Reaction R12553. No gene is listed for this step.
3) UDP-2-acetamido-2,6-dideoxy-beta-L-lyxo-4-hexulose <=> UDP-2-acetamido-2,6-dideoxy-beta-L-talose. Reaction R12552. No gene is listed for this step.
4) UDP-2-acetamido-2,6-dideoxy-beta-L-talose <=> UDP-N-acetyl-beta-L-fucosamine (R10676, EC 5.1.3.28). Catalysed by UDP-N-acetyl-L-fucosamine synthase: wbjD (LFA_0793).

[Reaction sequence 70 (genes listed for only part of it)]
1) Sedoheptulose 7-phosphate <=> D-glycero-alpha-D-manno-Heptose 7-phosphate (R09769, EC 5.3.1.28). Catalysed by D-sedoheptulose 7-phosphate isomerase: yraO (LFA_3774).
2) D-glycero-alpha-D-manno-Heptose 7-phosphate <=> D-glycero-alpha-D-manno-Heptose 1,7-bisphosphate. Reaction R09770. No gene is listed for this step.
3) D-glycero-alpha-D-manno-Heptose 1,7-bisphosphate <=> D-glycero-alpha-D-manno-Heptose 1-phosphate. D-glycero-alpha-D-manno-Heptose 1,7-bisphosphate + H2O <=> D-glycero-alpha-D-manno-Heptose 1-phosphate + Orthophosphate (R09771, EC 3.1.3.83). Catalysed by D-glycero-D-manno-heptose 1,7-bisphosphate phosphatase: gmhB (LFA_1993).
4) D-glycero-alpha-D-manno-Heptose 1-phosphate <=> GDP-D-glycero-alpha-D-manno-heptose. Reaction R09772. No gene is listed for this step.

[Further reactions]
* 5-Dehydroavenasterol <=> Isofucosterol (R07487, EC 1.3.1.21). Catalysed by 7-dehydrocholesterol reductase: DWF (LFA_1070).
* 5-Dehydroepisterol <=> 24-Methylenecholesterol (R07492, EC 1.3.1.21). Catalysed by 7-dehydrocholesterol reductase: DWF.
* 3-Oxopropanoate <=> 3-Hydroxypropanoate. 3-Hydroxypropanoate + NADP+ <=> 3-Oxopropanoate + NADPH + H+ (R09289, EC 1.1.1.-). Catalysed by 3-hydroxypropanoate dehydrogenase: rutE (LFA_3200); 3-hydroxy acid dehydrogenase / malonic semialdehyde reductase: ydfG (LFA_0296).
* 3-Hydroxypropionyl-CoA <=> Propenoyl-CoA. 3-Hydroxypropionyl-CoA <=> Propenoyl-CoA + H2O (R03045, EC 4.2.1.17). Catalysed by 3-hydroxyacyl-CoA dehydrogenase / enoyl-CoA hydratase / 3-hydroxybutyryl-CoA epimerase: LFA_1651.
* trans,trans-Farnesyl diphosphate <=> Presqualene diphosphate. 2 trans,trans-Farnesyl diphosphate <=> Diphosphate + Presqualene diphosphate (R00702, EC 2.5.1.21). Catalysed by farnesyl-diphosphate farnesyltransferase: LFA_3652.
* Presqualene diphosphate <=> Squalene. Presqualene diphosphate + NADPH + H+ <=> Diphosphate + Squalene + NADP+ (R02872, EC 2.5.1.21). Catalysed by farnesyl-diphosphate farnesyltransferase: LFA_3652.
* 7-Dehydrocholesterol <=> Cholesterol. Cholesterol + NAD+ <=> 7-Dehydrocholesterol + NADH + H+ (R01451, EC 1.3.1.21). Catalysed by 7-dehydrocholesterol reductase: DWF.
* 7-Dehydrocholesterol <=> Cholesterol. Cholesterol + NADP+ <=> 7-Dehydrocholesterol + NADPH + H+ (R01456, EC 1.3.1.21). Catalysed by 7-dehydrocholesterol reductase: DWF.
* 4-Hydroxy-2-oxopentanoate <=> Pyruvate + Acetaldehyde. Acetaldehyde + Pyruvate <=> 4-Hydroxy-2-oxopentanoate (R00750, EC 4.1.3.39). Catalysed by 4-hydroxy 2-oxovalerate aldolase: LFA_0384.
* 3-Oxo-OPC8-CoA <=> OPC6-CoA. OPC6-CoA + Acetyl-CoA <=> CoA + 3-Oxo-OPC8-CoA (R07891, EC 2.3.1.16). Catalysed by acetyl-CoA acyltransferase: fadA.
* 3-Oxo-OPC6-CoA <=> OPC4-CoA. OPC4-CoA + Acetyl-CoA <=> CoA + 3-Oxo-OPC6-CoA (R07895, EC 2.3.1.16). Catalysed by acetyl-CoA acyltransferase: fadA.
* 3-Oxo-OPC4-CoA <=> (+)-7-Isojasmonic acid CoA. (+)-7-Isojasmonic acid CoA + Acetyl-CoA <=> CoA + 3-Oxo-OPC4-CoA (R07899, EC 2.3.1.16). Catalysed by acetyl-CoA acyltransferase: fadA.
* Acetoacetyl-CoA <=> (R)-3-Hydroxybutanoyl-CoA. (R)-3-Hydroxybutanoyl-CoA + NADP+ <=> Acetoacetyl-CoA + NADPH + H+ (R01977, EC 1.1.1.36). Catalysed by acetoacetyl-CoA reductase: fabG (LFA_0455), phbB (LFA_0456), phbB (LFA_pA0064), phbB (LFA_pA0094).
* D-Erythrose 4-phosphate + Glycerone phosphate <=> Sedoheptulose 1,7-bisphosphate. Sedoheptulose 1,7-bisphosphate <=> Glycerone phosphate + D-Erythrose 4-phosphate (R01829, EC 4.1.2.13). Catalysed by fructose-bisphosphate aldolase, class I: LFA_2653.
* 5'-Methylthioadenosine <=> 5-Methylthio-D-ribose. 5'-Methylthioadenosine + H2O <=> Adenine + 5-Methylthio-D-ribose (R01401, EC 3.2.2.9). Catalysed by adenosylhomocysteine nucleosidase: LFA_3656.
* 5'-Methylthioadenosine <=> S-Methyl-5-thio-D-ribose 1-phosphate. 5'-Methylthioadenosine + Orthophosphate <=> Adenine + S-Methyl-5-thio-D-ribose 1-phosphate (R01402, EC 2.4.2.28). Catalysed by purine-nucleoside/S-methyl-5'-thioadenosine phosphorylase / adenosine deaminase: LFA_1257.
* 2-Hydroxy-3-keto-5-methylthiopentenyl-1-phosphate <=> 1,2-Dihydroxy-5-(methylthio)pent-1-en-3-one. 2-Hydroxy-3-keto-5-methylthiopentenyl-1-phosphate + H2O <=> 1,2-Dihydroxy-5-(methylthio)pent-1-en-3-one + Orthophosphate (R07394, EC 3.1.3.87). Catalysed by 2-hydroxy-3-keto-5-methylthiopentenyl-1-phosphate phosphatase: LFA_0341.
* Uroporphyrinogen III <=> Precorrin 2. 2 S-Adenosyl-L-methionine + Uroporphyrinogen III <=> 2 S-Adenosyl-L-homocysteine + Precorrin 2 (R03194, EC 2.1.1.107). Catalysed by uroporphyrin-III C-methyltransferase: hemX (LFA_0322).
* Geranylgeranyl diphosphate <=> Prephytoene diphosphate. 2 Geranylgeranyl diphosphate <=> Diphosphate + Prephytoene diphosphate (R02065, EC 2.5.1.32). Catalysed by 15-cis-phytoene synthase: LFA_3653.
* Prephytoene diphosphate <=> 15-cis-Phytoene. Prephytoene diphosphate <=> Diphosphate + 15-cis-Phytoene (R04218, EC 2.5.1.32). Catalysed by 15-cis-phytoene synthase: LFA_3653.
* trans-Anhydromevalonate 5-phosphate <=> Isopentenyl phosphate. trans-Anhydromevalonate 5-phosphate <=> Isopentenyl phosphate + CO2 (R12895, EC 4.1.1.126). Catalysed by flavin prenyltransferase: ubiX.
* Pyruvate <=> (S)-2-Acetolactate. (S)-2-Acetolactate + CO2 <=> 2 Pyruvate (R00226, EC 2.2.1.6). Catalysed by acetolactate synthase I/II/III large subunit: alsS, budB.
* 2-Oxobutanoate <=> (S)-2-Aceto-2-hydroxybutanoate. Pyruvate + 2-Oxobutanoate <=> (S)-2-Aceto-2-hydroxybutanoate + CO2 (R08648, EC 2.2.1.6). Catalysed by acetolactate synthase I/II/III large subunit: alsS, budB.
* (S)-3-Methyl-2-oxopentanoic acid <=> L-Isoleucine. L-Isoleucine + 2-Oxoglutarate <=> (S)-3-Methyl-2-oxopentanoic acid + L-Glutamate (R02199, EC 2.6.1.42). Catalysed by branched-chain amino acid aminotransferase: ilvE.
* 5-Aminopentanoate <=> 5-Oxopentanoate. 5-Aminopentanoate + 2-Oxoglutarate <=> 5-Oxopentanoate + L-Glutamate (R02274, EC 2.6.1.48). Catalysed by 4-aminobutyrate aminotransferase / (S)-3-amino-2-methylpropionate transaminase / 5-aminovalerate transaminase: LFA_0342.
* 5-Oxopentanoate <=> Glutarate. 5-Oxopentanoate + NAD+ + H2O <=> Glutarate + NADH + H+ (R02401, EC 1.2.1.20). Catalysed by succinate-semialdehyde dehydrogenase / glutarate-semialdehyde dehydrogenase: ssdA.
* Glutaryl-CoA <=> Crotonoyl-CoA. Glutaryl-CoA + Electron-transferring flavoprotein <=> Crotonoyl-CoA + Reduced electron-transferring flavoprotein + CO2 (R02488, EC 1.3.8.6). Catalysed by glutaryl-CoA dehydrogenase: GCDH (LFA_2504).
* 1,4-Dihydroxy-2-naphthoyl-CoA <=> 1,4-Dihydroxy-2-naphthoate. 1,4-Dihydroxy-2-naphthoyl-CoA + H2O <=> 1,4-Dihydroxy-2-naphthoate + CoA (R07262, EC 3.1.2.28). Catalysed by 1,4-dihydroxy-2-naphthoyl-CoA hydrolase: ydiI (LFA_3451).
* L-2-Aminoadipate 6-semialdehyde <=> L-2-Aminoadipate (R13037). Catalysed by L-aminoadipate-semialdehyde dehydrogenase: alh (LFA_1277).
* 2-Phosphoglycolate <=> Glycolate. 2-Phosphoglycolate + H2O <=> Glycolate + Orthophosphate (R01334, EC 3.1.3.18). Catalysed by phosphoglycolate phosphatase: LFA_2871.
* Demethylmenaquinol <=> Menaquinol. Demethylmenaquinol + S-Adenosyl-L-methionine <=> Menaquinol + S-Adenosyl-L-homocysteine (R09736, EC 2.1.1.163). Catalysed by demethylmenaquinone methyltransferase / 2-methoxy-6-polyprenyl-1,4-benzoquinol methylase: ubiE.
* L-Cystathionine <=> L-Homocysteine. L-Cystathionine + H2O <=> L-Homocysteine + Ammonia + Pyruvate (R01286, EC 4.4.1.13). Catalysed by cysteine-S-conjugate beta-lyase: metC (LFA_0960).
* 5-Carboxy-2-pentenoyl-CoA <=> (3S)-3-Hydroxyadipyl-CoA. 5-Carboxy-2-pentenoyl-CoA + H2O <=> (3S)-3-Hydroxyadipyl-CoA (R06942, EC 4.2.1.17). Catalysed by 3-hydroxyacyl-CoA dehydrogenase / enoyl-CoA hydratase / 3-hydroxybutyryl-CoA epimerase: LFA_1651.
* (3S)-3-Hydroxyadipyl-CoA <=> 3-Oxoadipyl-CoA. (3S)-3-Hydroxyadipyl-CoA + NAD+ <=> 3-Oxoadipyl-CoA + NADH + H+ (R06941, EC 1.1.1.35). Catalysed by 3-hydroxyacyl-CoA dehydrogenase / enoyl-CoA hydratase / 3-hydroxybutyryl-CoA epimerase: LFA_1651.
* 3-Oxoadipyl-CoA <=> Succinyl-CoA. Succinyl-CoA + Acetyl-CoA <=> CoA + 3-Oxoadipyl-CoA (R00829, EC 2.3.1.16). Catalysed by acetyl-CoA acyltransferase: fadA.
* 3,4-Dihydroxy-L-phenylalanine <=> 4,5-seco-Dopa. 3,4-Dihydroxy-L-phenylalanine + Oxygen <=> 4,5-seco-Dopa (R08836, EC 1.13.11.-). Catalysed by 4,5-DOPA dioxygenase extradiol: ygiD (LFA_3525).
* Coproporphyrin III <=> Fe-coproporphyrin III. Fe-coproporphyrin III + 2 H+ <=> Coproporphyrin III + Fe2+ (R11329, EC 4.99.1.9). Catalysed by protoporphyrin/coproporphyrin ferrochelatase: hemH.
* L-Kynurenine <=> 3-Hydroxy-L-kynurenine. L-Kynurenine + Oxygen + NADPH + H+ <=> 3-Hydroxy-L-kynurenine + NADP+ + H2O (R01960, EC 1.14.13.9). Catalysed by kynurenine 3-monooxygenase: kmo (LFA_0962).
* Oxaloacetate <=> L-Aspartate. L-Aspartate + 2-Oxoglutarate <=> Oxaloacetate + L-Glutamate (R00355, EC 2.6.1.1). Catalysed by aspartate aminotransferase: aspC, LFA_0130.
* Anthraniloyl-CoA <=> 2-Methylquinolin-4-ol. Anthraniloyl-CoA + 2 Malonyl-CoA <=> 2-Methylquinolin-4-ol + 3 CO2 + 3 CoA (R12049, EC 2.3.1.-). Catalysed by acyl carrier protein: acpP (LFA_1325), LFA_3006.
* Indoleglycerol phosphate <=> Indole. Indoleglycerol phosphate <=> Indole + D-Glyceraldehyde 3-phosphate (R02340, EC 4.2.1.20). Catalysed by tryptophan synthase alpha chain: trpA; tryptophan synthase beta chain: trpB.
* Acetate <=> Acetyl-CoA. ATP + Acetate + CoA <=> AMP + Diphosphate + Acetyl-CoA (R00235, EC 6.2.1.1). Catalysed by acetyl-CoA synthetase: acs (LFA_0184).
* L-4-Hydroxyphenylglycine + L-Arginine + L-Serine <=> Nocardicin G. 5 ATP + 3 L-4-Hydroxyphenylglycine + L-Arginine + L-Serine + H2O <=> 5 AMP + 5 Diphosphate + Nocardicin G + L-4-Hydroxyphenylglycyl-L-arginine (R10880). Catalysed by MbtH protein: LFA_3269.
* L-Lysine <=> Cadaverine. L-Lysine <=> Cadaverine + CO2 (R00462, EC 4.1.1.18). Catalysed by lysine decarboxylase: ldcC (LFA_0253).
* L-Threonine <=> 2-Oxobutanoate. L-Threonine <=> 2-Oxobutanoate + Ammonia (R00996, EC 4.3.1.19). Catalysed by threonine dehydratase: tdcB (LFA_2219).
* S-Adenosyl-L-homocysteine <=> S-Ribosyl-L-homocysteine. S-Adenosyl-L-homocysteine + H2O <=> S-Ribosyl-L-homocysteine + Adenine (R00194, EC 3.2.2.9). Catalysed by adenosylhomocysteine nucleosidase: LFA_3656.
* 7,8-Dihydroneopterin 3'-triphosphate <=> 6-Pyruvoyltetrahydropterin. 7,8-Dihydroneopterin 3'-triphosphate <=> 6-Pyruvoyltetrahydropterin + Triphosphate (R04286, EC 4.2.3.12). Catalysed by 6-pyruvoyltetrahydropterin/6-carboxytetrahydropterin synthase: LFA_3596.
* (2R)-3-Sulfolactate <=> 3-Sulfopyruvate. (2R)-3-Sulfolactate + NAD+ <=> 3-Sulfopyruvate + NADH + H+ (R07136, EC 1.1.1.37). Catalysed by malate dehydrogenase: mdh.
* N-Acetylornithine <=> L-Ornithine. N-Acetylornithine + H2O <=> Acetate + L-Ornithine (R00669, EC 3.5.1.16). Catalysed by acetylornithine deacetylase: argE.
* Sedoheptulose 7-phosphate <=> D-glycero-beta-D-manno-Heptose 7-phosphate (R05645, EC 5.3.1.28). Catalysed by D-sedoheptulose 7-phosphate isomerase: yraO.
* D-glycero-beta-D-manno-Heptose 1,7-bisphosphate <=> D-glycero-beta-D-manno-Heptose 1-phosphate. D-glycero-beta-D-manno-Heptose 1,7-bisphosphate + H2O <=> D-glycero-beta-D-manno-Heptose 1-phosphate + Orthophosphate (R05647, EC 3.1.3.82). Catalysed by D-glycero-D-manno-heptose 1,7-bisphosphate phosphatase: gmhB.
* 3-Oxopropanoate <=> Acetyl-CoA. 3-Oxopropanoate + CoA + NAD+ <=> Acetyl-CoA + CO2 + NADH + H+ (R00705, EC 1.2.1.18, 1.2.1.27). Catalysed by malonate-semialdehyde dehydrogenase (acetylating) / methylmalonate-semialdehyde dehydrogenase: mmsA (LFA_0186).
* 3-Oxopropanoate <=> Acetyl-CoA. 3-Oxopropanoate + CoA + NADP+ <=> Acetyl-CoA + CO2 + NADPH + H+ (R00706, EC 1.2.1.18). Catalysed by malonate-semialdehyde dehydrogenase (acetylating) / methylmalonate-semialdehyde dehydrogenase: mmsA.
* Acetoacetate <=> Acetone. Acetoacetate <=> Acetone + CO2 (R01366, EC 4.1.1.4). Catalysed by acetoacetate decarboxylase: adc (LFA_2607).
* 1-Dephospho-KDO2-lipid A <=> 1-PEtN-KDO2-lipid A. Phosphatidylethanolamine + 1-Dephospho-KDO2-lipid A <=> Diacylglycerol + 1-PEtN-KDO2-lipid A (R12202, EC 2.7.8.43). Catalysed by lipid A ethanolaminephosphotransferase: LFA_0049.
* L-Serine <=> Pyruvate. L-Serine <=> Pyruvate + Ammonia (R00220, EC 4.3.1.17, 4.3.1.19). Catalysed by L-serine dehydratase: tdcG (LFA_0818); threonine dehydratase: tdcB.
* 8-Amino-7-(carboxyamino)nonanoate <=> Dethiobiotin. 8-Amino-7-(carboxyamino)nonanoate + ATP <=> Dethiobiotin + ADP + Orthophosphate (R12934, EC 6.3.3.3). Catalysed by dethiobiotin synthetase: bioD.
* CDP-4-dehydro-6-deoxy-D-glucose <=> CDP-4-dehydro-3,6-dideoxy-D-glucose. CDP-4-dehydro-3,6-dideoxy-D-glucose + NAD+ + H2O <=> CDP-4-dehydro-6-deoxy-D-glucose + NADH + H+ (R03391, EC 1.17.1.1). Catalysed by CDP-4-dehydro-6-deoxyglucose reductase, E3: LFA_3704.
* CDP-4-dehydro-6-deoxy-D-glucose <=> CDP-4-dehydro-3,6-dideoxy-D-glucose. CDP-4-dehydro-3,6-dideoxy-D-glucose + NADP+ + H2O <=> CDP-4-dehydro-6-deoxy-D-glucose + NADPH + H+ (R03392, EC 1.17.1.1). Catalysed by CDP-4-dehydro-6-deoxyglucose reductase, E3: LFA_3704.
* 1D-myo-Inositol 3-phosphate <=> myo-Inositol. 1D-myo-Inositol 3-phosphate + H2O <=> myo-Inositol + Orthophosphate (R01187, EC 3.1.3.25). Catalysed by myo-inositol-1(or 4)-monophosphatase: suhB (LFA_1780).
* L-Arginine <=> Agmatine. L-Arginine <=> Agmatine + CO2 (R00566, EC 4.1.1.19). Catalysed by arginine decarboxylase: speA (LFA_0010).
* N-Acetylputrescine <=> N4-Acetylaminobutanal. N-Acetylputrescine + H2O + Oxygen <=> N4-Acetylaminobutanal + Ammonia + Hydrogen peroxide (R04025, EC 1.4.3.4). Catalysed by monoamine oxidase: aofH (LFA_0576).
* (S)-Malate <=> Pyruvate + CO2. (S)-Malate + NADP+ <=> Pyruvate + CO2 + NADPH + H+ (R00216, EC 1.1.1.40). Catalysed by malate dehydrogenase (oxaloacetate-decarboxylating)(NADP+): LFA_3148.
* Sulfate <=> Adenylyl sulfate. ATP + Sulfate <=> Diphosphate + Adenylyl sulfate (R00529, EC 2.7.7.4). Catalysed by bifunctional enzyme CysN/CysC: cysNC (LFA_0774); sulfate adenylyltransferase subunit 2: cysD (LFA_0775).
* Adenylyl sulfate <=> 3'-Phosphoadenylyl sulfate. ATP + Adenylyl sulfate <=> ADP + 3'-Phosphoadenylyl sulfate (R00509, EC 2.7.1.25). Catalysed by bifunctional enzyme CysN/CysC: cysNC.
* UDP-alpha-D-galactose <=> UDP-glucose. UDP-glucose <=> UDP-alpha-D-galactose (R00291, EC 5.1.3.2). Catalysed by UDP-glucose 4-epimerase: LFA_3662.
* 1-Acyl-sn-glycerol 3-phosphate <=> Phosphatidate. Phosphatidate + CoA <=> 1-Acyl-sn-glycerol 3-phosphate + Acyl-CoA (R02241, EC 2.3.1.51). Catalysed by 1-acyl-sn-glycerol-3-phosphate acyltransferase: LFA_0450.
* (S)-1-Pyrroline-5-carboxylate <=> L-Proline. L-Proline + NAD+ <=> (S)-1-Pyrroline-5-carboxylate + NADH + H+ (R01248, EC 1.5.1.2). Catalysed by pyrroline-5-carboxylate reductase: proC.
* dTDP-4-oxo-6-deoxy-D-glucose <=> dTDP-4-amino-4,6-dideoxy-D-galactose. dTDP-4-amino-4,6-dideoxy-D-galactose + 2-Oxoglutarate <=> dTDP-4-oxo-6-deoxy-D-glucose + L-Glutamate (R04438, EC 2.6.1.59). Catalysed by dTDP-4-amino-4,6-dideoxygalactose transaminase: rffA (LFA_3001).
* Chorismate <=> Prephenate (R01715, EC 5.4.99.5). Catalysed by chorismate mutase: LFA_3019.
* Phenylpyruvate <=> L-Phenylalanine. L-Phenylalanine + 2-Oxoglutarate <=> Phenylpyruvate + L-Glutamate (R00694, EC 2.6.1.1, 2.6.1.9). Catalysed by aspartate aminotransferase: aspC, LFA_0130; histidinol-phosphate aminotransferase: hisC.
* O-Acetyl-L-serine + Hydrogen sulfide <=> L-Cysteine. O-Acetyl-L-serine + Hydrogen sulfide <=> L-Cysteine + Acetate (R00897, EC 2.5.1.47). Catalysed by cysteine synthase: cysK (LFA_3723).
* N-Acylsphingosine <=> Glucosylceramide. UDP-glucose + N-Acylsphingosine <=> UDP + Glucosylceramide (R01497, EC 2.4.1.80). Catalysed by ceramide glucosyltransferase: LFA_3674.
* Sphingosine 1-phosphate <=> Ethanolamine phosphate. Sphingosine 1-phosphate <=> Ethanolamine phosphate + Hexadecenal (R06516, EC 4.1.2.27). Catalysed by sphinganine-1-phosphate aldolase: LFA_3030.
* D-Glucose 1-phosphate <=> D-Glucose 6-phosphate (R08639, EC 5.4.2.2). Catalysed by phosphomannomutase / phosphoglucomutase: algC.
* Hexadecanoic acid <=> Palmitoyl-CoA. ATP + Hexadecanoic acid + CoA <=> AMP + Palmitoyl-CoA + Diphosphate (R01280, EC 6.2.1.3). Catalysed by long-chain-fatty-acid---CoA ligase: fadD (LFA_1614), fAA (LFA_1930), LFA_3271.
* Ubiquinone + NADH + H+ => Ubiquinol + NAD+. Ubiquinone + NADH + H+ + 4 H+ <=> Ubiquinol + NAD+ + 4 H+ (R11945, EC 7.1.1.2). Catalysed by NADH-quinone oxidoreductase subunit A: nuoA (LFA_3497); NADH-quinone oxidoreductase subunit B: nuoB (LFA_3496); NADH-quinone oxidoreductase subunit C: nuoC (LFA_3495); NADH-quinone oxidoreductase subunit D: nuoD (LFA_3494); NADH-quinone oxidoreductase subunit E: LFA_3493; NADH-quinone oxidoreductase subunit F: nuoF (LFA_3492); NADH-quinone oxidoreductase subunit G: nuoG (LFA_3491); NADH-quinone oxidoreductase subunit H: nuoH (LFA_3490); NADH-quinone oxidoreductase subunit I: nuoI (LFA_3489); NADH-quinone oxidoreductase subunit J: nuoJ (LFA_3488); NADH-quinone oxidoreductase subunit K: nuoK (LFA_3487); NADH-quinone oxidoreductase subunit L: nuoL (LFA_3486); NADH-quinone oxidoreductase subunit M: nuoM (LFA_3485); NADH-quinone oxidoreductase subunit N: nuoN (LFA_3484).
* 2-Oxoadipate <=> Glutaryl-CoA. 2-Oxoadipate + CoA + NAD+ <=> Glutaryl-CoA + CO2 + NADH + H+ (R01933, EC 1.2.1.-). Catalysed by dihydrolipoyl dehydrogenase: lpd; 2-oxoglutarate dehydrogenase E2 component (dihydrolipoamide succinyltransferase): sucB.
* Malonyl-[acyl-carrier protein] + Hexadecanoyl-[acp] <=> 3-Oxostearoyl-[acp]. Hexadecanoyl-[acp] + Malonyl-[acyl-carrier protein] <=> 3-Oxostearoyl-[acp] + Acyl-carrier protein + CO2 (R07762, EC 2.3.1.179, 2.3.1.41). Catalysed by 3-oxoacyl-[acyl-carrier-protein] synthase I: LFA_2776; 3-oxoacyl-[acyl-carrier-protein] synthase II: fabF.
* 3-Oxostearoyl-[acp] <=> (3R)-3-Hydroxyoctadecanoyl-[acyl-carrier protein]. 3-Oxostearoyl-[acp] + NADPH + H+ <=> (3R)-3-Hydroxyoctadecanoyl-[acyl-carrier protein] + NADP+ (R07763, EC 1.1.1.100). Catalysed by 3-oxoacyl-[acyl-carrier protein] reductase: fabG.
* (3R)-3-Hydroxyoctadecanoyl-[acyl-carrier protein] <=> (2E)-Octadecenoyl-[acp]. (3R)-3-Hydroxyoctadecanoyl-[acyl-carrier protein] <=> (2E)-Octadecenoyl-[acp] + H2O (R07764, EC 2.3.1.-, 4.2.1.-). Catalysed by 3-hydroxyacyl-[acyl-carrier-protein] dehydratase: fabZ.
* (2E)-Octadecenoyl-[acp] <=> Octadecanoyl-[acyl-carrier protein]. (2E)-Octadecenoyl-[acp] + NADH + H+ <=> Octadecanoyl-[acyl-carrier protein] + NAD+ (R07765, EC 1.3.1.9). Catalysed by enoyl-[acyl-carrier protein] reductase I: fabI.
* Retinol <=> Retinal. Retinol + NAD+ <=> Retinal + NADH + H+ (R02124, EC 1.1.1.1). Catalysed by S-(hydroxymethyl)glutathione dehydrogenase / alcohol dehydrogenase: adhI (LFA_0064); alcohol dehydrogenase, propanol-preferring: adhA (LFA_2367), adhA (LFA_2609).
* CoA <=> Acyl-carrier protein. CoA + Apo-[acyl-carrier protein] <=> Adenosine 3',5'-bisphosphate + Acyl-carrier protein (R01625, EC 2.7.8.-). Catalysed by 4'-phosphopantetheinyl transferase: LFA_0813.
* Acetoacetyl-CoA <=> Acetoacetate. ATP + Acetoacetate + CoA <=> AMP + Diphosphate + Acetoacetyl-CoA (R01357, EC 6.2.1.16). Catalysed by acetoacetyl-CoA synthetase: acsA (LFA_1976).
* (S)-3-Hydroxybutanoyl-CoA <=> (R)-3-Hydroxybutanoyl-CoA (R03276, EC 5.1.2.3). Catalysed by 3-hydroxyacyl-CoA dehydrogenase / enoyl-CoA hydratase / 3-hydroxybutyryl-CoA epimerase: LFA_1651.
* (R)-3-Hydroxybutanoyl-CoA <=> Poly-beta-hydroxybutyrate. n (R)-3-Hydroxybutanoyl-CoA <=> Poly-beta-hydroxybutyrate + n CoA (R04254, EC 2.3.1.304). Catalysed by poly[(R)-3-hydroxyalkanoate] polymerase subunit PhaC: phbC (LFA_3121), phaC (LFA_3381), phbC (LFA_pA0054).
* Poly-beta-hydroxybutyrate <=> (R)-3-((R)-3-Hydroxybutanoyloxy)butanoate. Poly-beta-hydroxybutyrate + H2O <=> Poly[(R)-3-hydroxybutanoate]x + (R)-3-((R)-3-Hydroxybutanoyloxy)butanoate (R05118, EC 3.1.1.75). Catalysed by poly(3-hydroxybutyrate) depolymerase: LFA_1186.
* Crotonoyl-CoA <=> Butanoyl-CoA. Butanoyl-CoA + NAD+ <=> Crotonoyl-CoA + NADH + H+ (R01171, EC 1.3.1.44). Catalysed by enoyl-[acyl-carrier protein] reductase / trans-2-enoyl-CoA reductase (NAD+): LFA_0887.
* 3-Oxopropanoate <=> beta-Alanine. beta-Alanine + 2-Oxoglutarate <=> 3-Oxopropanoate + L-Glutamate (R00908, EC 2.6.1.19). Catalysed by 4-aminobutyrate aminotransferase / (S)-3-amino-2-methylpropionate transaminase / 5-aminovalerate transaminase: LFA_0342.
* Propanoyl-CoA <=> Propanoyl phosphate. Propanoyl-CoA + Orthophosphate <=> Propanoyl phosphate + CoA (R00921, EC 2.3.1.8). Catalysed by phosphate acetyltransferase: pta, LFA_pA0055.
* Propanoyl-CoA <=> 2-Methylacetoacetyl-CoA. Propanoyl-CoA + Acetyl-CoA <=> CoA + 2-Methylacetoacetyl-CoA (R00927, EC 2.3.1.16). Catalysed by acetyl-CoA acyltransferase: fadA.
* Propanoyl-CoA <=> Enzyme N6-(S-propyldihydrolipoyl)lysine. Propanoyl-CoA + Enzyme N6-(dihydrolipoyl)lysine <=> CoA + Enzyme N6-(S-propyldihydrolipoyl)lysine (R10998, EC 2.3.1.168). Catalysed by 2-oxoisovalerate dehydrogenase E2 component (dihydrolipoyl transacylase): LFA_1620.
* L-Glutamate <=> L-Glutamine. L-Glutamine + H2O <=> L-Glutamate + Ammonia (R00256, EC 3.5.1.2, 6.3.5.5). Catalysed by glutaminase: glsA (LFA_0617); carbamoyl-phosphate synthase large subunit: LFA_0593, carB; carbamoyl-phosphate synthase small subunit: carA; phosphoribosylformylglycinamidine synthase subunit PurQ / glutaminase: purQ.
* L-Glutamate <=> D-Glutamate (R00260, EC 5.1.1.3). Catalysed by glutamate racemase: murI (LFA_2318).

The pathway described above: Metabolic pathways - Legionella fallonii
KEGG pathway lfa01100
